One subsystem of metaCycRxns (SysBioChalmers/RAVEN), a genome-scale metabolic model of an organism or community that the file does not name: 6 reactions.

1. rxn07350, EC 4.2.1.131
   Lycopene + H2O → Rhodopin

2. RXN-10644, EC 5.5.1.19
   Rhodopin → 1'-Hydroxy-gamma-carotene
   Evidence: PMID 19304845

3. RXN-16059
   an oxidized electron carrier + 1'-Hydroxy-gamma-carotene → Myxocoxanthin + A(H2)
   Evidence: PMID 19304845

4. RXN-10645
   Myxocoxanthin + A(H2) + O2 → an oxidized electron carrier + plectaniaxanthin + H2O
   Evidence: PMID 19304845

5. RXN-10646
   plectaniaxanthin + NADH-P-OR-NOP + O2 + H+ → Myxol + NAD(P)+ + H2O
   Evidence: PMID 19304845

6. RXN-10647
   Myxol + GDP-L-Fuc → myxol-2' fucoside + GDP + H+
   Evidence: PMID 19304845

Subsystem: myxol-2' fucoside biosynthesis